# Dioxin degradation - Escherichia coli O104:H4 2009EL-2071 (EAEC)
KEGG pathway eso00621
Organism: Escherichia coli O104:H4 2009EL-2071 (EAEC) (Prokaryotes > Bacteria > Enterobacteria > Escherichia)
Derived from the reference map by orthology, which does not show that the pathway is active here.
Class: Metabolism > Xenobiotics biodegradation and metabolism

Reactions:
2-Hydroxy-2,4-pentadienoate => 4-Hydroxy-2-oxopentanoate. 2-Hydroxy-2,4-pentadienoate + H2O <=> 4-Hydroxy-2-oxopentanoate (R02601, EC 4.2.1.80). Catalysed by 2-keto-4-pentenoate hydratase: mhpD (O3O_05570).
4-Hydroxy-2-oxopentanoate => Pyruvate + Acetaldehyde. Acetaldehyde + Pyruvate <=> 4-Hydroxy-2-oxopentanoate (R00750, EC 4.1.3.39). Catalysed by 4-hydroxy 2-oxovalerate aldolase: O3O_05580.
Acetaldehyde => Acetyl-CoA. Acetaldehyde + CoA + NAD+ <=> Acetyl-CoA + NADH + H+ (R00228, EC 1.2.1.10). Catalysed by acetaldehyde dehydrogenase: O3O_05575.
2-Hydroxymuconate <=> gamma-Oxalocrotonate (R03966, EC 5.3.2.6). Catalysed by 4-oxalocrotonate tautomerase: O3O_12440.
